Glycolysis / Gluconeogenesis in Cutibacterium acnes HL096PA1
Subsystem of 1134454.3 (emmamglass/PATHGENN), a genome-scale metabolic model of Cutibacterium acnes HL096PA1. It holds 29 reactions and 59 genes.
The model file names no subsystems; reactions are grouped by the subsystem or pathway that their identifiers have in BiGG, VMH, KEGG or MetaCyc, so a group may be only a fragment of its pathway.
The model names genes by KEGG entries, such as noz:DMB37_07705. These are probably homologs, not this organism's own genes.

- 3-Phosphoglycerate <=> 2-Phospho-D-glycerate in the cytosol. 2-Phospho-D-glycerate 2,3-phosphomutase (EC 5.4.2.1, 5.4.2.11, 5.4.2.12), encoded by noz:DMB37_07705 or eic:NT01EI_0625 or paw:PAZ_c04290 or pac:PPA0364 or pav:TIA2EST22_04075.
- 2-Phospho-D-glycerate <=> H2O + Phosphoenolpyruvate in the cytosol. 14-3-2-protein (EC 4.2.1.11), encoded by pak:HMPREF0675_3597 or arx:ARZXY2_4352.
- ADP + Phosphoenolpyruvate + H+ <=> ATP + Pyruvate in the cytosol. ATP:pyruvate 2-O-phosphotransferase (EC 2.7.1.40), encoded by pak:HMPREF0675_3837.
- Pyruvate + TPP + H+ => CO2 + 2-Hydroxyethyl-ThPP in the cytosol. pyruvate dehydrogenase E1 component alpha subunit (EC 1.2.4.1, 2.2.1.6, 4.1.1.1), encoded by paz:TIA2EST2_06760 or pak:HMPREF0675_5144 or prl:BCB70_03490 or pak:HMPREF0675_5145 or pak:HMPREF0675_4049.
- Lipoamide + 2-Hydroxyethyl-ThPP <=> TPP + S-Acetyldihydrolipoamide in the cytosol. 2-(alpha-Hydroxyethyl)thiamine diphosphate:lipoamide (EC 1.2.4.1), encoded by pak:HMPREF0675_5144 or pak:HMPREF0675_5145 or pak:HMPREF0675_4049.
- Acetyl-CoA + Dihydrolipoamide <=> CoA + S-Acetyldihydrolipoamide in the cytosol. DIHYDLIPACETRANS-RXN (EC 2.3.1.12), encoded by pak:HMPREF0675_5143.
- CoA + Pyruvate + 2 Oxidizedferredoxin <=> CO2 + Acetyl-CoA + H+ + 2 Reducedferredoxin in the cytosol. pyruvate synthase (EC 1.2.7.-, 1.2.7.1), encoded by pak:HMPREF0675_3202 or pak:HMPREF0675_4961 or pach:PAGK_1820.
- L-Lactate + NAD <=> NADH + Pyruvate + H+ in the cytosol. (S)-Lactate:NAD+ oxidoreductase (EC 1.1.1.27), encoded by pak:HMPREF0675_3011 or pac:PPA1952 or pak:HMPREF0675_3945.
- Ethanol + NAD <=> Acetaldehyde + NADH + H+ in the cytosol. ALCOHOL-DEHYDROG-RXN (EC 1.1.1.1, 1.1.1.71), encoded by wei:EQG49_11970 or msg:MSMEI_6651 or reh:H16_B1699 or kra:Krad_2224 or pac:PPA0539 or bul:BW21_1944.
- H2O + NAD + Acetaldehyde <=> NADH + Acetate + 2 H+ in the cytosol. Aldehyde Dehydrogenase, Putative (Aldh) (EC 1.2.1.3, 1.2.1.5), encoded by sld:T261_0279.
- ATP + CoA + Acetate => PPi + AMP + Acetyl-CoA + H+ in the cytosol. Acetyl-Coa Synthetase (EC 6.2.1.1), encoded by pra:PALO_06515 or msv:Mesil_1587 or acij:JS278_01937 or paw:PAZ_c09470.
- Protein N-pros-phosphohistidine + ALPHA-D-GLUCOSE <=> Protein histidine + 6-O-phosphonato-alpha-D-glucopyranose in the cytosol. Protein-N(pai)-phosphohistidine:sugar N(pai)-phosphotransferase (EC 2.7.1.69), encoded by pak:HMPREF0675_3339 or pac:PPA0679 or pak:HMPREF0675_3340.
- Salicin + Protein N-pros-phosphohistidine <=> Salicin-6P + Protein histidine in the cytosol. Protein-N(pai)-phosphohistidine:sugar N(pai)-phosphotransferase (EC 2.7.1.69), encoded by pak:HMPREF0675_3339 or pac:PPA0679.
- Salicin-6P + H2O <=> Saligenin + beta-D-Glucose 6-phosphate in the cytosol. Salicin 6-phosphate glucohydrolase (EC 3.2.1.86), encoded by pak:HMPREF0675_3061 or pav:TIA2EST22_05690.
- D-glucose-6-phosphate <=> beta-D-Glucose 6-phosphate in the cytosol. Glucose-6-Phosphate Isomerase (EC 5.1.3.15, 5.3.1.9), encoded by ace:Acel_0467 or pak:HMPREF0675_5117 or pak:HMPREF0675_5192.
- beta-D-Glucose 6-phosphate <=> D-fructose-6-phosphate in the cytosol. Glucose-6-Phosphate Isomerase (EC 5.3.1.9), encoded by ace:Acel_0467 or pak:HMPREF0675_5192.
- ATP + beta-D-Glucose <=> ADP + H+ + beta-D-Glucose 6-phosphate in the cytosol. Glucokinase (EC 2.7.1.1, 2.7.1.2), encoded by thep:DYI95_002285 or lim:L103DPR2_00083 or pak:HMPREF0675_3791 or saca:FFV09_06115.
- Arbutin-6P + H2O <=> Quinol + beta-D-Glucose 6-phosphate in the cytosol. Arbutin 6-phosphate glucohydrolase (EC 3.2.1.86), encoded by pak:HMPREF0675_3061 or pav:TIA2EST22_05690.
- Ursin + Protein N-pros-phosphohistidine <=> Arbutin-6P + Protein histidine in the cytosol. Protein-N(pai)-phosphohistidine:sugar N(pai)-phosphotransferase (EC 2.7.1.69), encoded by pak:HMPREF0675_3339 or pac:PPA0679.
- 6-O-phosphonato-alpha-D-glucopyranose <=> 6-O-phosphonato-beta-D-fructofuranose in the cytosol. RXN-6182 (EC 5.3.1.9), encoded by ace:Acel_0467 or pak:HMPREF0675_5192.
- ATP + 6-O-phosphonato-beta-D-fructofuranose <=> 1,6-di-O-phosphonato-beta-D-fructofuranose + ADP + H+ in the cytosol. 6-phosphofructokinase (EC 2.7.1.11), encoded by pak:HMPREF0675_5342 or pak:HMPREF0675_3093 or pac:PPA0143.
- 1,6-di-O-phosphonato-beta-D-fructofuranose <=> Glycerone-phosphate + Glyceraldehyde3-phosphate in the cytosol. 1,6-Diphosphofructose aldolase (EC 4.1.2.13), encoded by pak:HMPREF0675_5089 or pac:PPA2011.
- Glyceraldehyde3-phosphate <=> Glycerone-phosphate in the cytosol. Triosephosphate Isomerase (EC 5.3.1.1), encoded by pak:HMPREF0675_3883 or salr:FQU85_08820.
- NAD + Phosphate + Glyceraldehyde3-phosphate <=> NADH + H+ + 1,3-Bisphospho-D-glycerate in the cytosol. 3-phosphoglyceraldehyde dehydrogenase (EC 1.2.1.12, 1.2.1.59), encoded by pak:HMPREF0675_3881.
- ATP + 3-Phosphoglycerate <=> 1,3-Bisphospho-D-glycerate + ADP in the cytosol. 3-PGK (EC 2.7.2.3), encoded by pak:HMPREF0675_3882.
- ATP + ALPHA-D-GLUCOSE <=> ADP + H+ + 6-O-phosphonato-alpha-D-glucopyranose in the cytosol. ATP:alpha-D-glucose 6-phosphotransferase (EC 2.7.1.1, 2.7.1.2), encoded by thep:DYI95_002285 or lim:L103DPR2_00083 or pak:HMPREF0675_3791 or saca:FFV09_06115.
- Dihydrolipoamide-E + NAD <=> NADH + H+ + Enzyme N6-(lipoyl)lysine in the cytosol. Enzyme N6-(Dihydrolipoyl)Lysine:Nad+ Oxidoreductase; Dihydrolipoyl Dehydrogenase (EC 1.8.1.4), encoded by pak:HMPREF0675_4290 or dru:Desru_3401 or mac:MA_1652.
- Glucose-1-phosphate <=> D-glucose-6-phosphate in the cytosol. Phosphoglucomutase (EC 5.4.2.2, 5.4.2.5), encoded by salx:SALLE_v1c03860 or pac:PPA1105 or glo:Glov_1605.
- D-Glucose <=> beta-D-Glucose in the cytosol. Aldose 1-epimerase (EC 5.1.3.3), encoded by pac:PPA1015.